A KEGG organism pathway
Organism: Sphingomonas taxi (Prokaryotes > Bacteria > Alphaproteobacteria > Sphingomonas)
Projected from a reference pathway through KEGG orthologs, so not all of it need apply to this organism.

Reactions:
* 2-Hydroxymuconate <=> gamma-Oxalocrotonate (R03966, EC 5.3.2.6). Catalysed by 4-oxalocrotonate tautomerase: MC45_11290.
* 2-Hydroxy-5-methyl-cis,cis-muconate <=> 2-Oxo-5-methyl-cis-muconate (R05389, EC 5.3.2.6). Catalysed by 4-oxalocrotonate tautomerase: MC45_11290.
* trans-Cinnamate => cis-3-(3-Carboxyethenyl)-3,5-cyclohexadiene-1,2-diol. trans-Cinnamate + Oxygen + NADH + H+ <=> cis-3-(3-Carboxyethenyl)-3,5-cyclohexadiene-1,2-diol + NAD+ (R06783, EC 1.14.12.19). Catalysed by 3-phenylpropionate/trans-cinnamate dioxygenase ferredoxin reductase component: MC45_14140.
* trans-3-Hydroxycinnamate => trans-2,3-Dihydroxycinnamate. trans-3-Hydroxycinnamate + Oxygen + NADH + H+ <=> trans-2,3-Dihydroxycinnamate + H2O + NAD+ (R06787, EC 1.14.13.127). Catalysed by 3-(3-hydroxy-phenyl)propionate hydroxylase: MC45_16555.
* 2-Hydroxycyclohexane-1-carbonyl-CoA => 2-Oxocyclohexane-1-carbonyl-CoA. 2-Hydroxycyclohexane-1-carbonyl-CoA + NAD+ <=> 2-Oxocyclohexane-1-carbonyl-CoA + NADH + H+ (R05582, EC 1.1.1.-). Catalysed by 2-hydroxycyclohexanecarboxyl-CoA dehydrogenase: MC45_16535.
* 2-Carboxy-2,5-dihydro-5-oxofuran-2-acetate => 2-Oxo-2,3-dihydrofuran-5-acetate. 2-Carboxy-2,5-dihydro-5-oxofuran-2-acetate <=> 2-Oxo-2,3-dihydrofuran-5-acetate + CO2 (R03470, EC 4.1.1.44). Catalysed by 4-carboxymuconolactone decarboxylase: MC45_16600.
* epsilon-Caprolactone => 6-Hydroxyhexanoic acid. epsilon-Caprolactone + H2O <=> 6-Hydroxyhexanoic acid (R03751, EC 3.1.1.17). Catalysed by gluconolactonase: MC45_02165.
* 2-Chloromaleylacetate => 2-Maleylacetate. 2-Chloromaleylacetate + NADH <=> 2-Maleylacetate + NAD+ + Cl- (R05355, EC 1.3.1.32). Catalysed by maleylacetate reductase: MC45_16655.
* 3-(3-Hydroxyphenyl)propanoic acid => 3-(2,3-Dihydroxyphenyl)propanoate. 3-(3-Hydroxyphenyl)propanoic acid + Oxygen + NADH + H+ <=> 3-(2,3-Dihydroxyphenyl)propanoate + H2O + NAD+ (R06786, EC 1.14.13.127). Catalysed by 3-(3-hydroxy-phenyl)propionate hydroxylase: MC45_16555.
* Phenylpropanoate => cis-3-(Carboxy-ethyl)-3,5-cyclo-hexadiene-1,2-diol. Phenylpropanoate + Oxygen + NADH + H+ <=> cis-3-(Carboxy-ethyl)-3,5-cyclo-hexadiene-1,2-diol + NAD+ (R06782, EC 1.14.12.19). Catalysed by 3-phenylpropionate/trans-cinnamate dioxygenase ferredoxin reductase component: MC45_14140.
* 1-Hydroxymethylnaphthalene => 1-Naphthaldehyde. 1-Hydroxymethylnaphthalene + NAD+ <=> 1-Naphthaldehyde + NADH + H+ (R06917, EC 1.1.1.1). Catalysed by S-(hydroxymethyl)glutathione dehydrogenase / alcohol dehydrogenase: MC45_05200, MC45_06590; alcohol dehydrogenase, propanol-preferring: MC45_00085.
* (2-Naphthyl)methanol => 2-Naphthaldehyde. (2-Naphthyl)methanol + NAD+ <=> 2-Naphthaldehyde + NADH + H+ (R06927, EC 1.1.1.1). Catalysed by S-(hydroxymethyl)glutathione dehydrogenase / alcohol dehydrogenase: MC45_05200, MC45_06590; alcohol dehydrogenase, propanol-preferring: MC45_00085.
* 2-Bromomaleylacetate => 2-Maleylacetate. 2-Bromomaleylacetate + NADH + H+ <=> 2-Maleylacetate + NAD+ + Bromide (R07781, EC 1.3.1.32). Catalysed by maleylacetate reductase: MC45_16655.

Name of this pathway: Degradation of aromatic compounds - Sphingomonas taxi
KEGG pathway stax01220
Class: Pathway map

Microorganisms are known to be capable of degrading diverse chemical substances including man-made chemicals in the environment that are mostly aromatic compounds. This diagram illustrates combination patterns of reaction modules for biodegradation of aromatic compounds, consisting of three main types of ring dihydroxylation modules, followed by meta- or ortho-cleavage modules, together with an optional preprocessing module for converting methyl group to carboxyl group on the aromatic ring.
